KBase model GCF_000397205.1: Glutathione metabolism
Organism: Pseudomonas protegens CHA0
6 reactions and 10 genes.
The model file names no subsystems; reactions are grouped by the subsystem or pathway that their identifiers have in BiGG, VMH, KEGG or MetaCyc, so a group may be only a fragment of its pathway.

reaction | equation | compartment | EC | gene rule | PMID
rxn00351_c0: gamma-L-Glutamyl-L-cysteine:glycine ligase (ADP-forming) | ATP + Glycine + gamma-Glutamylcysteine → ADP + Phosphate + GSH + H+ | cytosol | 6.3.2.3 | PFLCHA0_RS28835 | -
rxn00205_c0: Glutathione:hydrogen-peroxide oxidoreductase | H2O2 + 2 GSH → 2 H2O + Oxidized glutathione | cytosol | 1.11.1.9 | PFLCHA0_RS22440 | -
rxn00086_c0: glutathione:NADP+ oxidoreductase | NADP + 2 GSH ⇌ NADPH + H+ + Oxidized glutathione | cytosol | 1.6.4.2, 1.8.1.7 | PFLCHA0_RS17105 | -
rxn00350_c0: glutathione gamma-glutamylaminopeptidase | H2O + GSH ⇌ L-Glutamate + Cys-Gly | cytosol | 2.3.2.2, 3.4.19.13 | PFLCHA0_RS03900 and PFLCHA0_RS25705 | -
rxn00646_c0: L-Glutamate:L-cysteine gamma-ligase (ADP-forming) | ATP + L-Glutamate + L-Cysteine → ADP + Phosphate + H+ + gamma-Glutamylcysteine | cytosol | 6.3.2.2 | PFLCHA0_RS01395 | -
rxn00650_c0: L-cysteinylglycine dipeptidase | H2O + Cys-Gly ⇌ Glycine + L-Cysteine | cytosol | 3.4.11.1, 3.4.11.2, 3.4.11.23 | (PFLCHA0_RS15635 and PFLCHA0_RS05965) or PFLCHA0_RS05415 or PFLCHA0_RS16510 | -